One subsystem of iCBI665 (TrinhLab/ctherm-gem), a genome-scale metabolic model of an organism or community that the file does not name: 5 reactions and 7 genes.
The model file names no subsystems; reactions are grouped by the subsystem or pathway that their identifiers have in BiGG, VMH, KEGG or MetaCyc, so a group may be only a fragment of its pathway.

reaction | equation | compartment | EC | gene rule | PMID
Sedoheptulose 7 phosphate D glyceraldehyde 3 phosphate glycolaldehyde transferase | Glyceraldehyde3 phosphate + Sedoheptulose7 phosphate <=> ribose 5 phosphate + D Xylulose5 phosphate | cytosol_0 | 2.2.1.1 | CLO1313_RS00385_CDS_1 [CLO1313_RS00385] or CLO1313_RS00390_CDS_1 [CLO1313_RS00390] or CLO1313_RS01525_CDS_1 [CLO1313_RS01525] or CLO1313_RS01530_CDS_1 [CLO1313_RS01530] | -
D ribose 5 phosphate aldose ketose isomerase | ribose 5 phosphate <=> D Ribulose5 phosphate | cytosol_0 | 5.3.1.6 | CLO1313_RS00950_CDS_1 [CLO1313_RS00950] | -
D Ribulose 5 phosphate 3 epimerase | D Ribulose5 phosphate <=> D Xylulose5 phosphate | cytosol_0 | 5.1.3.1 | CLO1313_RS08390_CDS_1 [CLO1313_RS08390] | -
D Fructose 6 phosphate D glyceraldehyde 3 phosphate glycolaldehyde transferase | D fructose 6 phosphate + Glyceraldehyde3 phosphate <=> D Erythrose4 phosphate + D Xylulose5 phosphate | cytosol_0 | 2.2.1.1 | CLO1313_RS00385_CDS_1 [CLO1313_RS00385] or CLO1313_RS00390_CDS_1 [CLO1313_RS00390] or CLO1313_RS01525_CDS_1 [CLO1313_RS01525] or CLO1313_RS01530_CDS_1 [CLO1313_RS01530] | -
Sedoheptulose 1 7 bisphosphate D glyceraldehyde 3 phosphate lyase | Sedoheptulose 1 7 bisphosphate <=> Glycerone phosphate + D Erythrose4 phosphate | cytosol_0 | 4.1.2, 4.1.2.13 | CLO1313_RS09480_CDS_1 [CLO1313_RS09480] | -

Genes: CLO1313_RS00950_CDS_1, CLO1313_RS08390_CDS_1, CLO1313_RS00385_CDS_1, CLO1313_RS00390_CDS_1, CLO1313_RS01525_CDS_1, CLO1313_RS01530_CDS_1, CLO1313_RS09480_CDS_1

Subsystem: Pentose phosphate pathway